Histidine metabolism in Wohlfahrtiimonas chitiniclastica
Subsystem of 400946.13 (emmamglass/ProbioticsAndWomensHealth), a genome-scale metabolic model of Wohlfahrtiimonas chitiniclastica. It holds 14 reactions and 13 genes.
The model file names no subsystems; reactions are grouped by the subsystem or pathway that their identifiers have in BiGG, VMH, KEGG or MetaCyc, so a group may be only a fragment of its pathway.
Identifiers like lri:NCTC12151_01571 are KEGG genes, often of other species, which seem to stand in for this genome's matching genes.

reaction | equation | compartment | EC | gene rule | PMID
rxn19213_c: Phosphoribosyladenosine Triphosphate:Pyrophosphate Phosphoribosyltransferase | ATP + PRPP -> Phosphoribosyl-ATP + PPi + H+ | cytosol | 2.4.2.17 | lri:NCTC12151_01571 | -
rxn19898_c: Phosphoribosyl-Atp Pyrophosphatase | H2O + Phosphoribosyl-ATP -> Phosphoribosyl-AMP + PPi + 2 H+ | cytosol | 3.6.1.31 | vff:VITFI_CDS0187 | -
rxn30697_c: 1-(5-phospho-D-ribosyl)-AMP 1,6-hydrolase | H2O + Phosphoribosyl-AMP <-> phosphoribosylformiminoaicar-phosphate | cytosol | 3.5.4.19 | vff:VITFI_CDS0187 | -
rxn20608_c: 1-(5-Phosphoribosyl)-5-[(5-Phosphoribosylamino)Methylideneamino]Imidazole-4-Carboxamide Ketol-Isomerase | phosphoribosylformiminoaicar-phosphate <-> phosphoribulosylformimino-AICAR-phosphate | cytosol | 5.3.1.16 | gan:UMN179_01804 | -
rxn19830_c: GLUTAMIDOTRANS-RXN | phosphoribulosylformimino-AICAR-phosphate + L-Glutamine -> L-Glutamate + H+ + D-erythro-imidazol-glycerol-phosphate + AICAR | cytosol | 2.4.2.-, 4.1.3.-, 4.3.2.10 | rsy:RSUY_05230 or sao:SAOUHSC_03008 | -
rxn01639_c: N-Formimino-L-glutamate formiminohydrolase | Formamide + L-Glutamate -> N-Formimino-L-glutamate + H2O | cytosol | 3.5.3.8 | acd:AOLE_00375 | -
rxn38148_c: 5-Amino-2-oxopentanoate:2-oxoglutarate aminotransferase | L-Glutamate + imidazole acetol-phosphate <-> 2-Oxoglutarate + L-histidinol-phosphate | cytosol | 2.6.1.9 | kie:NCTC12125_00647 | -
rxn30698_c: HISTIDPHOS-RXN | L-histidinol-phosphate + H2O -> L-Histidinol + Phosphate | cytosol | 3.1.3.15 | fcl:A4G17_00895 or sok:D0B54_01435 | -
rxn19896_c: Histidinol dehydrogenase | NAD + L-Histidinol <-> NADH + H+ + L-Histidinal | cytosol | 1.1.1.23 | aio:EXH44_07840 | -
rxn19892_c: Histidinal dehydrogenase | L-Histidinal + H2O + NAD <-> L-Histidine + NADH + 2 H+ | cytosol | 1.1.1.23 | aio:EXH44_07840 | -
rxn00867_c: L-Histidine Ammonia-Lyase (Urocanate-Forming) | L-Histidine -> Urocanate + NH3 | cytosol | 4.3.1.3 | cof:FOZ74_06770 | -
rxn30708_c: D-erythro-1-(Imidazol-4-yl)glycerol 3-phosphate hydro-lyase | D-erythro-imidazol-glycerol-phosphate -> imidazole acetol-phosphate + H2O | cytosol | 4.2.1.19 | fcl:A4G17_00895 | -
rxn32516_c: Imidazole acetaldehyde:NAD+ oxidoreductase | Imidazole acetaldehyde + H2O + NAD <-> 4-Imidazoleacetate + NADH + 2 H+ | cytosol | 1.2.1.3 | vit:ADP71_26920 | -
rxn03195_c: N-Methylhistamine:Oxygen Oxidoreductase (Deaminating) (Copper-Containing) | 3-Methylhistamine + H2O + O2 -> Methylimidazoleacetaldehyde + NH3 + H2O2 | cytosol | 1.4.3.4 | pfq:QQ39_15160 | -